Cardiolipin Biosynthesis CL(16:0/16:1(9Z)/18:1(11Z)/18:1(11Z)) (PW012561)

Organism: Saccharomyces cerevisiae S288C
Source: YMDB

Reactions of these enzymes among the pathway's metabolites:
1. PA(16:0/16:1(9Z)) + Hydrogen Ion + Cytidine triphosphate => Pyrophosphate + CDP-DG(16:0/16:1(9Z)); enzyme: Phosphatidate cytidylyltransferase (CDS1), Phosphatidate cytidylyltransferase, mitochondrial (TAM41)
2. CDP-DG(16:0/16:1(9Z)) + Glycerol 3-phosphate => PGP(16:0/16:1(9Z)) + Hydrogen Ion + Cytidine monophosphate; enzyme: CDP-diacylglycerol--glycerol-3-phosphate 3-phosphatidyltransferase (PGS1)
3. PGP(16:0/16:1(9Z)) + Water => Phosphate + PG(16:0/16:1(9Z)); enzyme: Phosphatidylglycerophosphatase GEP4, mitochondrial (GEP4)
4. PG(16:0/16:1(9Z)) + CDP-DG(18:1(11Z)/18:1(11Z)) => Cytidine monophosphate + Hydrogen Ion + CL(16:0/16:1(9Z)/18:1(11Z)/18:1(11Z)); enzyme: Cardiolipin synthase (CRD1)
5. CL(16:0/16:1(9Z)/18:1(11Z)/18:1(11Z)) => 1-MLCL(0:0/16:0/16:0/16:0); enzyme: Cld1p (N1P9W4)
6. 2-MLCL(16:0/16:0/16:0/0:0) => CL(16:0/16:1(9Z)/18:1(11Z)/18:1(11Z)); enzyme: Taz1p (N1NWI7)

Proteins:
Probable 1-acyl-sn-glycerol-3-phosphate acyltransferase (SLC1, YDL052C, P33333); Glycerol-3-phosphate O-acyltransferase 1 (GPT1, YBL011W, P32784); Glycerol-3-phosphate O-acyltransferase 2 (GPT2, YKR067W, P36148); Lysophospholipid acyltransferase (ALE1, YOR175C, Q08548); CDP-diacylglycerol--glycerol-3-phosphate 3-phosphatidyltransferase (PGS1, YCL004W, P25578); Phosphatidate cytidylyltransferase (CDS1, YBR029C, P38221); Cardiolipin synthase (CRD1, YDL142C, Q07560); Lipase 5 (TGL5, YOR081C, Q12043); Lipase 4 (TGL4, YKR089C, P36165); Phosphatidylglycerophosphatase GEP4, mitochondrial (GEP4, YHR100C, P38812); Taz1p (N1NWI7); Cld1p (N1P9W4); Mitochondrial distribution and morphology protein 35 (MDM35, YKL053C-A, O60200); Mitochondrial distribution and morphology protein 10 (MDM10, YAL010C, P18409); Maintenance of mitochondrial morphology protein 1 (MMM1, YLL006W, P41800); Mitochondrial distribution and morphology protein 34 (MDM34, YGL219C, P53083); Phosphatidate cytidylyltransferase, mitochondrial (TAM41, YGR046W, P53230); Protein UPS1, mitochondrial (UPS1, YLR193C, Q05776); Lysophosphatidic acid:oleoyl-CoA acyltransferase 1 (LOA1, YPR139C, Q06508); Mitochondrial distribution and morphology protein 12 (MDM12, YOL009C, Q92328)

Metabolites:
Coenzyme A; Glycerol 3-phosphate; Pyrophosphate; LPA(16:0/0:0); Cytidine triphosphate; Palmityl-CoA; Dihydroxyacetone phosphate; Cytidine monophosphate; NADPH; NADP; hexadec-2-enoyl-CoA; palmitoyl-CoA; hydron; water; phosphate; PA(16:0/16:1(9Z)); PG(16:0/16:1(9Z)); CL(16:0/16:1(9Z)/18:1(11Z)/18:1(11Z)); 1-MLCL(0:0/16:0/16:0/16:0); 2-MLCL(16:0/16:0/16:0/0:0); CDP-DG(16:0/16:1(9Z)); CDP-DG(18:1(11Z)/18:1(11Z)); PGP(16:0/16:1(9Z)); Glycerone phosphate